Glycolysis / Gluconeogenesis in Stigmatella aurantiaca (strain DW4/3-1)
Subsystem of Path2Models BMID000000141424, a genome-scale metabolic model of Stigmatella aurantiaca (strain DW4/3-1). It holds 44 reactions and 77 genes.
The model assigns no subsystems; reactions are grouped by the KEGG pathway of their KEGG reaction, so a group may be only a fragment of its pathway. Arrows are two-way because the pipeline did not curate directions.

- D-fructofuranose 1,6-bisphosphate(4-) <-> D-glyceraldehyde 3-phosphate + glycerone phosphate in the intracellular. D-fructose-1,6-bisphosphate D-glyceraldehyde-3-phosphate-lyase (glycerone-phosphate-forming) (EC 4.1.2.13), encoded by STAUR_3225 or STAUR_4242 or STAUR_6100 or MetaCyc_GCZI_6100_MONOMER or MetaCyc_GCZI_3225_MONOMER. KEGG R01068, R01070.
- H(+) + NADH(2-) + 3-phosphonato-D-glyceroyl phosphate(4-) <-> D-glyceraldehyde 3-phosphate + NAD(+) + phosphate in the intracellular. D-glyceraldehyde-3-phosphate:NAD+ oxidoreductase (phosphorylating) (EC 1.2.1.12, 1.2.1.13, 1.2.1.59), encoded by STAUR_5236 or MetaCyc_GCZI_5236_MONOMER. KEGG R01061.
- glycerone phosphate <-> D-glyceraldehyde 3-phosphate in the intracellular. D-glyceraldehyde-3-phosphate aldose-ketose-isomerase (EC 5.3.1.1), encoded by STAUR_5234 or MetaCyc_GCZI_5234_MONOMER. KEGG R01015.
- H2O + NADP(+) + D-glyceraldehyde 3-phosphate <-> 2 H(+) + 3-phospho-D-glycerate + NADPH in the intracellular. D-glyceraldehyde 3-phosphate:NADP+ oxidoreductase (EC 1.2.1.9), encoded by STAUR_3216. KEGG R01058.
- 3-phospho-D-glycerate <-> 2-phospho-D-glycerate in the intracellular. 2-Phospho-D-glycerate 2,3-phosphomutase (EC 5.4.2.1, 5.4.2.4), encoded by STAUR_1835 or STAUR_6388 or STAUR_7628 or MetaCyc_GCZI_4857_MONOMER or MetaCyc_GCZI_5290_MONOMER or MetaCyc_GCZI_7628_MONOMER or MetaCyc_GCZI_1835_MONOMER. KEGG R01518.
- H2O + phosphoenolpyruvate <-> 2-phospho-D-glycerate in the intracellular. 2-phospho-D-glycerate hydro-lyase (phosphoenolpyruvate-forming) (EC 4.2.1.11), encoded by STAUR_4807 or MetaCyc_GCZI_4807_MONOMER. KEGG R00658.
- 3-phosphonato-D-glyceroyl phosphate(4-) + ADP <-> 3-phospho-D-glycerate + ATP in the intracellular. ATP:3-phospho-D-glycerate 1-phosphotransferase (EC 2.7.2.3), encoded by STAUR_5235 or MetaCyc_GCZI_5235_MONOMER. KEGG R01512.
- 2 H(+) + 3-phospho-D-glycerate + 2 reduced ferredoxin <-> 2 oxidized ferredoxin + H2O + D-glyceraldehyde 3-phosphate in the intracellular. D-glyceraldehyde-3-phosphate:ferredoxin oxidoreductase (EC 1.2.7.5, 1.2.7.6), encoded by STAUR_3216. KEGG R07159.
- H(+) + 3-phosphonato-D-glyceroyl phosphate(4-) + NADPH <-> NADP(+) + D-glyceraldehyde 3-phosphate + phosphate in the intracellular. D-glyceraldehyde-3-phosphate:NADP+ oxidoreductase (phosphorylating) (EC 1.2.1.13, 1.2.1.59), encoded by STAUR_5236. KEGG R01063.
- H2O + NADP(+) + acetaldehyde <-> 2 H(+) + acetate + NADPH in the intracellular. Acetaldehyde:NADP+ oxidoreductase (EC 1.2.1.3, 1.2.1.4, 1.2.1.5), encoded by STAUR_2162 or STAUR_7780 or STAUR_7781. KEGG R00711.
- H2O + acetaldehyde + NAD(+) <-> 2 H(+) + NADH(2-) + acetate in the intracellular. Acetaldehyde:NAD+ oxidoreductase (EC 1.17.1.4, 1.2.1.18, 1.2.1.19, 1.2.1.21, 1.2.1.22, 1.2.1.24, 1.2.1.28, 1.2.1.3, 1.2.1.31, 1.2.1.32, 1.2.1.36, 1.2.1.39, 1.2.1.41, 1.2.1.46, 1.2.1.47, 1.2.1.48, 1.2.1.5, 1.2.1.69, 1.2.1.8, 1.5.1.12), encoded by STAUR_2162 or STAUR_7780 or STAUR_7781. KEGG R00710.
- diphosphate(3-) + AMP + acetyl-CoA(4-) <-> CoA + acetate + ATP in the intracellular. Acetate:CoA ligase (AMP-forming) (EC 6.2.1.1), encoded by STAUR_3296 or STAUR_7055 or MetaCyc_GCZI_5497_MONOMER or MetaCyc_GCZI_3296_MONOMER. KEGG R00235.
- CoA + acetate + ATP <-> acetyl-CoA(4-) + ADP + phosphate in the intracellular. Acetate:CoA ligase (ADP-forming) (EC 6.2.1.13), encoded by STAUR_3296 or STAUR_7055 or MetaCyc_GCZI_5497_MONOMER. KEGG R00229.
- dihydrolipoylprotein + acetyl-CoA(4-) <-> CoA + [Dihydrolipoyllysine-residue acetyltransferase] S-acetyldihydrolipoyllysine in the intracellular. acetyl-CoA:enzyme N6-(dihydrolipoyl)lysine S-acetyltransferase (EC 2.3.1.12), encoded by STAUR_3404 or STAUR_4668 or STAUR_3402 or STAUR_3403 or STAUR_4671 or STAUR_4871. KEGG R02569.
- H(+) + [Dihydrolipoyllysine-residue acetyltransferase] S-acetyldihydrolipoyllysine + Thiamine diphosphate <-> 2-Hydroxyethyl-ThPP + Enzyme N6-(lipoyl)lysine in the intracellular. R03270 (EC 1.2.4.1), encoded by STAUR_3402 or STAUR_3403 or STAUR_4871 or STAUR_3404 or STAUR_4668 or STAUR_4671. KEGG R03270.
- H(+) + H(+) + pyruvate + Thiamine diphosphate <-> CO(2) + 2-Hydroxyethyl-ThPP in the intracellular. pyruvate:thiamin diphosphate acetaldehydetransferase (decarboxylating) (EC 1.2.4.1, 2.2.1.6, 4.1.1.1), encoded by STAUR_3402 or STAUR_3403 or STAUR_4871 or STAUR_5347 or STAUR_6803 or STAUR_6804 or STAUR_3404 or STAUR_4668 or STAUR_4671 or MetaCyc_GCZI_5320_MONOMER or MetaCyc_GCZI_3402_MONOMER or MetaCyc_GCZI_3403_MONOMER. KEGG R00014.
- H(+) + oxaloacetate + GTP <-> CO(2) + GDP(2-) + phosphoenolpyruvate in the intracellular. GTP:oxaloacetate carboxy-lyase (adding GTP;phosphoenolpyruvate-forming) (EC 4.1.1.32), encoded by STAUR_1890 or STAUR_4892 or MetaCyc_GCZI_1890_MONOMER. KEGG R00431.
- H(+) + CO(2) + phosphoenolpyruvate + IDP <-> ITP(3-) + oxaloacetate in the intracellular. ITP:oxaloacetate carboxy-lyase (adding ITP; phosphoenolpyruvate-forming) (EC 4.1.1.32, 4.1.1.49), encoded by STAUR_1890 or STAUR_4892. KEGG R00726.
- CO(2) + ADP + phosphoenolpyruvate <-> ATP + oxaloacetate in the intracellular. ATP:oxaloacetate carboxy-lyase (transphosphorylating;phosphoenolpyruvate-forming) (EC 4.1.1.49), encoded by STAUR_1890 or STAUR_4892. KEGG R00341.
- H(+) + CO(2) + reduced ferredoxin + acetyl-CoA(4-) <-> CoA + oxidized ferredoxin + pyruvate in the intracellular. pyruvate:ferredoxin 2-oxidoreductase (CoA-acetylating) (EC 1.2.7.-, 1.2.7.1), encoded by STAUR_3402 or STAUR_3403 or STAUR_3404 or STAUR_4668 or STAUR_4671 or STAUR_4871. KEGG R01196.
- H(+) + NADH(2-) + pyruvate <-> (S)-lactate + NAD(+) in the intracellular. (S)-Lactate:NAD+ oxidoreductase (EC 1.1.1.27), encoded by STAUR_5341 or MetaCyc_GCZI_5341_MONOMER. KEGG R00703.
- H(+) + NADH(2-) + acetaldehyde <-> ethanol + NAD(+) in the intracellular. ethanol:NAD+ oxidoreductase (EC 1.1.1.1, 1.1.1.6, 1.1.1.71, 1.1.1.78), encoded by STAUR_2126 or STAUR_5860. KEGG R00754.
- H(+) + NADPH + acetaldehyde <-> ethanol + NADP(+) in the intracellular. Ethanol:NADP+ oxidoreductase (EC 1.1.1.1, 1.1.1.184, 1.1.1.191, 1.1.1.2, 1.1.1.21, 1.1.1.215, 1.1.1.263, 1.1.1.265, 1.1.1.283, 1.1.1.71, 1.1.1.72, 1.1.1.79, 1.1.1.91), encoded by STAUR_2126 or STAUR_5860. KEGG R00746.
- 2 H(+) + 2 ferrocytochrome c + acetaldehyde <-> 2 ferricytochrome c + ethanol in the intracellular. ethanol:cytochrome c oxidoreductase (EC 1.1.2.8), encoded by STAUR_2126 or STAUR_5860. KEGG R05198.
- 2 H(+) + 2 a reduced cytochrome cL + acetaldehyde <-> ethanol + 2 Cytochrome cL in the intracellular. ethanol:cytochrome c oxidoreductase (EC 1.1.2.7), encoded by STAUR_2126 or STAUR_5860. KEGG R09127.
- H(+) + NADH(2-) + Enzyme N6-(lipoyl)lysine <-> dihydrolipoylprotein + NAD(+) in the intracellular. enzyme N6-(dihydrolipoyl)lysine:NAD+ oxidoreductase (EC 1.8.1.4), encoded by STAUR_4671 or STAUR_6712 or STAUR_6713 or STAUR_4870 or STAUR_4886 or STAUR_4887 or STAUR_3402 or STAUR_3403 or STAUR_3404 or STAUR_4668 or STAUR_4871. KEGG R07618.
- pyruvate + ATP <-> H(+) + ADP + phosphoenolpyruvate in the intracellular. ATP:pyruvate 2-O-phosphotransferase (EC 2.7.1.40), encoded by STAUR_4035 or STAUR_6858 or STAUR_4056 or STAUR_0681 or MetaCyc_GCZI_4035_MONOMER or MetaCyc_GCZI_6858_MONOMER. KEGG R00200.
- H(+) + D-fructofuranose 1,6-bisphosphate(4-) + ADP <-> ATP + beta-D-fructofuranose 6-phosphate(2-) in the intracellular. ATP:D-fructose-6-phosphate 1-phosphotransferase (EC 2.7.1.11), encoded by STAUR_1415 or STAUR_5137 or STAUR_4811 or MetaCyc_GCZI_5137_MONOMER or MetaCyc_GCZI_1415_MONOMER. KEGG R00756, R04779.
- H2O + D-fructofuranose 1,6-bisphosphate(4-) <-> beta-D-fructofuranose 6-phosphate(2-) + phosphate in the intracellular. D-Fructose-1,6-bisphosphate 1-phosphohydrolase (EC 3.1.3.11), encoded by STAUR_4811 or STAUR_1415 or STAUR_5137 or MetaCyc_GCZI_4811_MONOMER. KEGG R00762, R04780.
- beta-D-fructofuranose 6-phosphate(2-) <-> alpha-D-glucose 6-phosphate(2-) in the intracellular. alpha-D-Glucose 6-phosphate ketol-isomerase (EC 5.3.1.9), encoded by STAUR_0949 or MetaCyc_GCZI_949_MONOMER. KEGG R02740.
- alpha-D-glucose 6-phosphate(2-) <-> alpha-D-glucose 1-phosphate(2-) in the intracellular. alpha-D-Glucose 1-phosphate 1,6-phosphomutase (EC 5.4.2.10, 5.4.2.2, 5.4.2.5, 5.4.2.6, 5.4.2.8), encoded by STAUR_2916 or STAUR_7260 or MetaCyc_GCZI_7260_MONOMER or MetaCyc_GCZI_2916_MONOMER. KEGG R00959.
- alpha-D-glucose 6-phosphate(2-) <-> beta-D-glucose 6-phosphate(2-) in the intracellular. alpha-D-Glucose 6-phosphate ketol-isomerase (EC 5.1.3.15, 5.3.1.9), encoded by STAUR_0949. KEGG R02739.
- beta-D-fructofuranose 6-phosphate(2-) <-> beta-D-glucose 6-phosphate(2-) in the intracellular. D-glucose-6-phosphate aldose-ketose-isomerase (EC 5.3.1.9), encoded by STAUR_0949 or MetaCyc_GCZI_949_MONOMER. KEGG R00771, R03321.
- H(+) + beta-D-glucose 6-phosphate(2-) + ADP <-> beta-D-glucose + ATP in the intracellular. ATP:beta-D-glucose 6-phosphotransferase (EC 2.7.1.1, 2.7.1.2), encoded by STAUR_0404 or STAUR_7259 or MetaCyc_GCZI_404_MONOMER or MetaCyc_GCZI_7259_MONOMER. KEGG R01600.
- beta-D-glucose + an oligophosphate <-> an oligophosphate + beta-D-glucose 6-phosphate(2-) in the intracellular. Polyphosphate:D-glucose 6-phosphotransferase (EC 2.7.1.63), encoded by STAUR_0404 or STAUR_7259. KEGG R02187.
- an oligophosphate + alpha-D-glucose <-> an oligophosphate + alpha-D-glucose 6-phosphate(2-) in the intracellular. Polyphosphate:D-glucose 6-phosphotransferase (EC 2.7.1.63), encoded by STAUR_0404 or STAUR_7259. KEGG R02189.
- H(+) + alpha-D-glucose 6-phosphate(2-) + ADP <-> ATP + alpha-D-glucose in the intracellular. ATP:alpha-D-glucose 6-phosphotransferase (EC 2.7.1.1, 2.7.1.2), encoded by STAUR_0404 or STAUR_7259. KEGG R01786.
- H2O + alpha-D-glucose 6-phosphate(2-) <-> phosphate + alpha-D-glucose in the intracellular. alpha-D-Glucose 6-phosphate phosphohydrolase (EC 3.1.3.9), encoded by STAUR_0404 or STAUR_7259. KEGG R01788.
- H(+) + AMP + alpha-D-glucose 6-phosphate(2-) <-> ADP + alpha-D-glucose in the intracellular. ADP:D-glucose 6-phosphotransferase (EC 2.7.1.147), encoded by STAUR_0404 or STAUR_7259. KEGG R09085.
- beta-D-glucose <-> alpha-D-glucose in the intracellular. D-glucose 1-epimerase (EC 5.1.3.3), encoded by MetaCyc_GCZI_6557_MONOMER. KEGG R01602.
- H2O + arbutin 6-phosphate <-> hydroquinone + beta-D-glucose 6-phosphate(2-) in the intracellular. Arbutin 6-phosphate glucohydrolase (EC 3.2.1.86), encoded by STAUR_1384 or MetaCyc_GCZI_1384_MONOMER. KEGG R05133.
- H2O + salicin-6-phosphate <-> salicyl alcohol + beta-D-glucose 6-phosphate(2-) in the intracellular. Salicin 6-phosphate glucohydrolase (EC 3.2.1.86), encoded by STAUR_1384 or MetaCyc_GCZI_1384_MONOMER. KEGG R05134.
- H(+) + AMP + beta-D-glucose 6-phosphate(2-) <-> beta-D-glucose + ADP in the intracellular. ADP:D-glucose 6-phosphotransferase (EC 2.7.1.147), encoded by STAUR_0404 or STAUR_7259. KEGG R09086.
- H(+) + AMP + D-fructofuranose 1,6-bisphosphate(4-) <-> ADP + beta-D-fructofuranose 6-phosphate(2-) in the intracellular. ADP:D-fructose-6-phosphate 1-phosphotransferase (EC 2.7.1.146), encoded by STAUR_1415 or STAUR_4811 or STAUR_5137. KEGG R05805, R09084.

Genes: STAUR_3225, STAUR_4242, STAUR_6100, MetaCyc_GCZI_6100_MONOMER, MetaCyc_GCZI_3225_MONOMER, STAUR_2162, STAUR_7780, STAUR_7781, STAUR_2126, STAUR_5860, STAUR_3402, STAUR_3403, STAUR_4871, STAUR_5347, STAUR_6803, STAUR_6804, STAUR_3404, STAUR_4668, STAUR_4671, MetaCyc_GCZI_5320_MONOMER, MetaCyc_GCZI_3402_MONOMER, MetaCyc_GCZI_3403_MONOMER, STAUR_5341, MetaCyc_GCZI_5341_MONOMER, STAUR_4035, STAUR_6858, STAUR_4056, STAUR_0681, MetaCyc_GCZI_4035_MONOMER, MetaCyc_GCZI_6858_MONOMER, STAUR_4807, MetaCyc_GCZI_4807_MONOMER, STAUR_1835, STAUR_6388, STAUR_7628, MetaCyc_GCZI_4857_MONOMER, MetaCyc_GCZI_5290_MONOMER, MetaCyc_GCZI_7628_MONOMER, MetaCyc_GCZI_1835_MONOMER, STAUR_5236, MetaCyc_GCZI_5236_MONOMER, STAUR_5234, MetaCyc_GCZI_5234_MONOMER, STAUR_1415, STAUR_5137, STAUR_4811, MetaCyc_GCZI_5137_MONOMER, MetaCyc_GCZI_1415_MONOMER, MetaCyc_GCZI_4811_MONOMER, STAUR_0949, MetaCyc_GCZI_949_MONOMER, STAUR_2916, STAUR_7260, MetaCyc_GCZI_7260_MONOMER, MetaCyc_GCZI_2916_MONOMER, STAUR_0404, STAUR_7259, MetaCyc_GCZI_404_MONOMER, MetaCyc_GCZI_7259_MONOMER, STAUR_6712, STAUR_6713, STAUR_4870, STAUR_4886, STAUR_4887, STAUR_5235, MetaCyc_GCZI_5235_MONOMER, STAUR_1384, MetaCyc_GCZI_1384_MONOMER, STAUR_1890, STAUR_4892, MetaCyc_GCZI_1890_MONOMER, STAUR_3216, STAUR_3296, STAUR_7055, MetaCyc_GCZI_5497_MONOMER, MetaCyc_GCZI_3296_MONOMER, MetaCyc_GCZI_6557_MONOMER